One subsystem of AGORA2 Streptococcus constellatus subsp constellatus SK53, a genome-scale metabolic model of Streptococcus constellatus subsp constellatus SK53, version 2.01: 4 reactions and 2 genes.

1. Dimethylallyltranstransferase, EC 2.5.1.1
   Dimethylallyl diphosphate + Isopentenyl diphosphate → Geranyl diphosphate + Diphosphate  (cytosol)
   Genes: g.24158.CDS.714 and unknown gene and g.24158.CDS.714 and g.24158.CDS.714

2. Geranyltranstransferase, EC 2.5.1.10
   Geranyl diphosphate + Isopentenyl diphosphate → Farnesyl diphosphate + Diphosphate  (cytosol)
   Genes: (g.24158.CDS.714 and g.24158.CDS.714 and unknown gene and g.24158.CDS.714) or g.24158.CDS.714

3. Farnesyltranstransferase, EC 2.5.1.29
   Farnesyl diphosphate + Isopentenyl diphosphate → 2-trans,6-trans,10-trans-geranylgeranyl diphosphate(3-) + Diphosphate  (cytosol)
   Genes: g.24158.CDS.714

4. Farnesyltranstransferase (Trans, Trans, Cis-Geranylgeranyl Diphosphate-Generating), EC 2.5.1.-
   Farnesyl diphosphate + Isopentenyl diphosphate → Diphosphate + trans,trans,cis-Geranylgeranyl diphosphate  (cytosol)
   Genes: g.24158.CDS.211

Genes: g.24158.CDS.714, g.24158.CDS.211

Subsystem: Cholesterol metabolism